Pyrimidine metabolism - Methylobacterium sp. AMS5
KEGG pathway meta00240
Organism: Methylobacterium sp. AMS5 (Prokaryotes > Bacteria > Alphaproteobacteria > Methylobacterium)
The steps and any description are KEGG's general ones. This genome's genes are matched to them by orthology.
Class: Metabolism > Nucleotide metabolism

Pyrimidine ribonucleotide biosynthesis, UMP => UDP/UTP,CDP/CTP (module M00052, complete in this genome):
1) UMP <=> UDP. ATP + UMP <=> ADP + UDP (R00158, EC 2.7.4.22). Catalysed by uridylate kinase: Y590_09905.
2) UDP <=> UTP. ATP + UDP <=> ADP + UTP (R00156, EC 2.7.4.6). Catalysed by nucleoside-diphosphate kinase: Y590_09605.
3) UTP => CTP. ATP + UTP + Ammonia <=> ADP + Orthophosphate + CTP (R00571, EC 6.3.4.2). Catalysed by CTP synthase: pyrG (Y590_23850). Alternatively: ATP + UTP + L-Glutamine + H2O <=> ADP + Orthophosphate + CTP + L-Glutamate (R00573, EC 6.3.4.2). Catalysed by CTP synthase: pyrG.
4) CTP <=> CDP. ATP + CDP <=> ADP + CTP (R00570, EC 2.7.4.6). Catalysed by nucleoside-diphosphate kinase: Y590_09605.

De novo pyrimidine biosynthesis, glutamine (+ PRPP) => UMP (module M00051, partly present):
1) L-Glutamine => Carbamoyl phosphate. 2 ATP + L-Glutamine + HCO3- + H2O <=> 2 ADP + Orthophosphate + L-Glutamate + Carbamoyl phosphate (R00575, EC 6.3.5.5). Catalysed by carbamoyl-phosphate synthase large subunit: Y590_04535; carbamoyl-phosphate synthase small subunit: Y590_02115.
2) Carbamoyl phosphate => N-Carbamoyl-L-aspartate. Carbamoyl phosphate + L-Aspartate <=> Orthophosphate + N-Carbamoyl-L-aspartate (R01397, EC 2.1.3.2). Catalysed by aspartate carbamoyltransferase catalytic subunit: pyrB (Y590_16200).
3) N-Carbamoyl-L-aspartate <=> (S)-Dihydroorotate. (S)-Dihydroorotate + H2O <=> N-Carbamoyl-L-aspartate (R01993, EC 3.5.2.3). Catalysed by dihydroorotase: Y590_16225, Y590_21505.
4) (S)-Dihydroorotate <=> Orotate. (S)-Dihydroorotate + Quinone <=> Orotate + Hydroquinone (R01868, EC 1.3.5.2). Catalysed by dihydroorotate dehydrogenase: Y590_10065.
5) Orotate + 5-Phospho-alpha-D-ribose 1-diphosphate <=> Orotidine 5'-phosphate. Orotidine 5'-phosphate + Diphosphate <=> Orotate + 5-Phospho-alpha-D-ribose 1-diphosphate (R01870, EC 2.4.2.10). Catalysed by orotate phosphoribosyltransferase: Y590_15590.
6) Orotidine 5'-phosphate => UMP. Orotidine 5'-phosphate <=> UMP + CO2 (R00965, EC 4.1.1.23). Catalysed by orotidine-5'-phosphate decarboxylase: Y590_07095.

Pyrimidine deoxyribonucleotide biosynthesis, UDP => dTTP (module M00938, partly present):
1) UDP => dUDP. dUDP + Thioredoxin disulfide + H2O <=> Thioredoxin + UDP (R02018, EC 1.17.4.1). Catalysed by ribonucleoside-diphosphate reductase alpha chain: Y590_04620.
2) dUDP <=> dUTP. ATP + dUDP <=> ADP + dUTP (R02331, EC 2.7.4.6). Catalysed by nucleoside-diphosphate kinase: Y590_09605.
3) dUTP => dUMP. dUTP + H2O <=> dUMP + Diphosphate (R02100, EC 3.6.1.23). Catalysed by dUTP diphosphatase: Y590_07115, Y590_25590.
4) dUMP => dTMP. dUMP + 5,10-Methylenetetrahydrofolate <=> Dihydrofolate + dTMP (R02101, EC 2.1.1.45). Catalysed by thymidylate synthase: Y590_12760.
5) dTMP => dTDP. ATP + dTMP <=> ADP + dTDP (R02094, EC 2.7.4.9). Catalysed by dTMP kinase: Y590_20925.
6) dTDP <=> dTTP. ATP + dTDP <=> ADP + dTTP (R02093, EC 2.7.4.6). Catalysed by nucleoside-diphosphate kinase: Y590_09605.

Deoxyribonucleotide biosynthesis, ADP/GDP/CDP/UDP => dATP/dGTP/dCTP/dUTP (module M00053, partly present):
1) ADP => dADP. dADP + Thioredoxin disulfide + H2O <=> Thioredoxin + ADP (R02017, EC 1.17.4.1). Catalysed by ribonucleoside-diphosphate reductase alpha chain: Y590_04620.
2) dADP => dATP. ATP + dADP <=> ADP + dATP (R01137, EC 2.7.4.6). Catalysed by nucleoside-diphosphate kinase: Y590_09605.
3) New starting compound: GDP => dGDP. dGDP + Thioredoxin disulfide + H2O <=> GDP + Thioredoxin (R02019, EC 1.17.4.1). Catalysed by ribonucleoside-diphosphate reductase alpha chain: Y590_04620.
4) dGDP => dGTP. ATP + dGDP <=> ADP + dGTP (R01857, EC 2.7.4.6). Catalysed by nucleoside-diphosphate kinase: Y590_09605.
5) New starting compound: CDP => dCDP. dCDP + Thioredoxin disulfide + H2O <=> Thioredoxin + CDP (R02024, EC 1.17.4.1). Catalysed by ribonucleoside-diphosphate reductase alpha chain: Y590_04620.
6) dCDP <=> dCTP. ATP + dCDP <=> ADP + dCTP (R02326, EC 2.7.4.6). Catalysed by nucleoside-diphosphate kinase: Y590_09605.
7) New starting compound: UDP => dUDP. Reaction R02018 (Y590_04620), as in step 1 of module M00938.
8) dUDP <=> dUTP. Reaction R02331 (Y590_09605), as in step 2 of module M00938.

Pyrimidine degradation, uracil => 3-hydroxypropanoate (module M00939, partly present):
1) Uracil => (Z)-3-Ureidoacrylate peracid. Uracil + Reduced FMN + Oxygen <=> (Z)-3-Ureidoacrylate peracid + FMN (R09936, EC 1.14.99.46). Catalysed by pyrimidine oxygenase: Y590_08280; flavin reductase: Y590_08260, Y590_14660.
2) (Z)-3-Ureidoacrylate peracid => (Z)-3-Peroxyaminoacrylate. (Z)-3-Ureidoacrylate peracid + H2O <=> (Z)-3-Peroxyaminoacrylate + Carbamate (R09947, EC 3.5.1.110). Catalysed by ureidoacrylate peracid hydrolase: Y590_08275.
3) (Z)-3-Peroxyaminoacrylate <=> Aminoacrylate (R09982). Catalysed by aminoacrylate peracid reductase: Y590_08270.
4) Aminoacrylate => 3-Oxopropanoate. Aminoacrylate + H2O <=> 3-Oxopropanoate + Ammonia (R09983, EC 3.5.1.-). Catalysed by aminoacrylate hydrolase: Y590_08265.
5) 3-Oxopropanoate => 3-Hydroxypropanoate. Reaction R09289. No gene is listed for this step.

Further reactions:
- 3-Ureidopropionate => beta-Alanine. 3-Ureidopropionate + H2O <=> beta-Alanine + CO2 + Ammonia (R00905, EC 3.5.1.6). Catalysed by beta-ureidopropionase / N-carbamoyl-L-amino-acid hydrolase: Y590_17615, Y590_18635.
- (R)-3-Ureidoisobutyrate => (R)-3-Amino-2-methylpropanoate. (R)-3-Ureidoisobutyrate + H2O <=> (R)-3-Amino-2-methylpropanoate + CO2 + Ammonia (R04666, EC 3.5.1.6). Catalysed by beta-ureidopropionase / N-carbamoyl-L-amino-acid hydrolase: Y590_17615, Y590_18635.
- Uracil => UMP. UMP + Diphosphate <=> Uracil + 5-Phospho-alpha-D-ribose 1-diphosphate (R00966, EC 2.4.2.9). Catalysed by uracil phosphoribosyltransferase: Y590_07235.
- UMP => Uridine. UMP + H2O <=> Uridine + Orthophosphate (R00963, EC 3.1.3.5). Catalysed by 5'-nucleotidase: Y590_25560; 5'/3'-nucleotidase: Y590_21140; 5'-nucleotidase / UDP-sugar diphosphatase: Y590_06875.
- dUMP => dUDP. ATP + dUMP <=> ADP + dUDP (R02098, EC 2.7.4.9). Catalysed by dTMP kinase: Y590_20925.
- dUMP => Deoxyuridine. dUMP + H2O <=> Deoxyuridine + Orthophosphate (R02102, EC 3.1.3.5, 3.1.3.89). Catalysed by 5'-nucleotidase: Y590_25560; 5'/3'-nucleotidase: Y590_21140; 5'-nucleotidase: Y590_21520; 5'-nucleotidase / UDP-sugar diphosphatase: Y590_06875.
- Deoxyuridine <=> Uracil. Deoxyuridine + Orthophosphate <=> Uracil + 2-Deoxy-D-ribose 1-phosphate (R02484, EC 2.4.2.4). Catalysed by thymidine phosphorylase: Y590_14360.
- dTMP => Thymidine. dTMP + H2O <=> Thymidine + Orthophosphate (R01569, EC 3.1.3.5, 3.1.3.89). Catalysed by 5'-nucleotidase: Y590_25560; 5'/3'-nucleotidase: Y590_21140; 5'-nucleotidase: Y590_21520; 5'-nucleotidase / UDP-sugar diphosphatase: Y590_06875.
- Thymidine <=> Thymine + 2-Deoxy-D-ribose 1-phosphate. Thymidine + Orthophosphate <=> Thymine + 2-Deoxy-D-ribose 1-phosphate (R01570, EC 2.4.2.4). Catalysed by thymidine phosphorylase: Y590_14360.
- dTTP => dTMP. dTTP + H2O <=> dTMP + Diphosphate (R11323, EC 3.6.1.9, 3.6.1.-). Catalysed by nucleoside triphosphate diphosphatase: Y590_19455; nucleoside triphosphate pyrophosphatase: Y590_06955, Y590_12575.
- Ureidoacrylate => Aminoacrylate + Carbamate. Ureidoacrylate + H2O <=> Aminoacrylate + Carbamate (R09980, EC 3.5.1.110). Catalysed by ureidoacrylate peracid hydrolase: Y590_08275.
- UTP => UMP. UTP + H2O <=> UMP + Diphosphate (R00662, EC 3.6.1.9, 3.6.1.-). Catalysed by nucleoside triphosphate diphosphatase: Y590_19455; nucleoside triphosphate pyrophosphatase: Y590_06955, Y590_12575.
- CTP => CMP. CTP + H2O <=> CMP + Diphosphate (R00515, EC 3.6.1.9, 3.6.1.-). Catalysed by nucleoside triphosphate diphosphatase: Y590_19455; nucleoside triphosphate pyrophosphatase: Y590_06955, Y590_12575.
- CMP => Cytidine. CMP + H2O <=> Cytidine + Orthophosphate (R00511, EC 3.1.3.5). Catalysed by 5'-nucleotidase: Y590_25560; 5'/3'-nucleotidase: Y590_21140; 5'-nucleotidase / UDP-sugar diphosphatase: Y590_06875.
- CMP <=> CDP. ATP + CMP <=> ADP + CDP (R00512, EC 2.7.4.25). Catalysed by CMP/dCMP kinase: Y590_10210.
- dCMP => Deoxycytidine. dCMP + H2O <=> Deoxycytidine + Orthophosphate (R01664, EC 3.1.3.5, 3.1.3.89). Catalysed by 5'-nucleotidase: Y590_25560; 5'/3'-nucleotidase: Y590_21140; 5'-nucleotidase: Y590_21520; 5'-nucleotidase / UDP-sugar diphosphatase: Y590_06875.
- dCMP <=> dCDP. ATP + dCMP <=> ADP + dCDP (R01665, EC 2.7.4.25). Catalysed by CMP/dCMP kinase: Y590_10210.
- 2'-Deoxy-5-hydroxymethylcytidine-5'-diphosphate => 2'-Deoxy-5-hydroxymethylcytidine-5'-triphosphate. 2'-Deoxy-5-hydroxymethylcytidine-5'-diphosphate + ATP <=> 2'-Deoxy-5-hydroxymethylcytidine-5'-triphosphate + ADP (R00139, EC 2.7.4.6). Catalysed by nucleoside-diphosphate kinase: Y590_09605.
- Deoxycytidine => Deoxyuridine. Deoxycytidine + H2O <=> Deoxyuridine + Ammonia (R02485, EC 3.5.4.5). Catalysed by cytidine deaminase: Y590_14375.
- dCTP => dUTP. dCTP + H2O <=> dUTP + Ammonia (R02325, EC 3.5.4.13). Catalysed by dCTP deaminase: Y590_01345.
- Cytidine => Uridine. Cytidine + H2O <=> Uridine + Ammonia (R01878, EC 3.5.4.5). Catalysed by cytidine deaminase: Y590_14375.
- 2',3'-Cyclic UMP => 3'-UMP. 2',3'-Cyclic UMP + H2O <=> 3'-UMP (R03538, EC 3.1.4.16). Catalysed by 2',3'-cyclic-nucleotide 2'-phosphodiesterase: Y590_11395.
- 3'-UMP => Uridine. 3'-UMP + H2O <=> Uridine + Orthophosphate (R01877, EC 3.1.3.6). Catalysed by 5'/3'-nucleotidase: Y590_21140.
- 2',3'-Cyclic CMP => 3'-CMP. 2',3'-Cyclic CMP + H2O <=> 3'-CMP (R03929, EC 3.1.4.16). Catalysed by 2',3'-cyclic-nucleotide 2'-phosphodiesterase: Y590_11395.
- 3'-CMP => Cytidine. 3'-CMP + H2O <=> Cytidine + Orthophosphate (R02370, EC 3.1.3.6). Catalysed by 5'/3'-nucleotidase: Y590_21140.

Modules complete in this genome:
- Pyrimidine ribonucleotide biosynthesis, UMP => UDP/UTP,CDP/CTP (M00052)
